L-lysine biosynthesis II in an organism or community that the file does not name
Subsystem of ecoli_k12 (kshitijtandon/fisabio-gapseq-workshop), a genome-scale metabolic model of an organism or community that the file does not name. It holds 7 reactions and 7 genes.

reaction | equation | compartment | EC | gene rule | PMID
ATP:L-aspartate 4-phosphotransferase | ATP + L-Aspartate <-> ADP + 4-Phospho-L-aspartate | cytosol | 2.7.2.4 | NP_414543.1 or NP_418375.1 | -
L-Aspartate-4-semialdehyde:NADP+ oxidoreductase (phosphorylating) | Phosphate + NADP + L-Aspartate4-semialdehyde <-> H+ + NADPH + 4-Phospho-L-aspartate | cytosol | 1.2.1.11 | NP_417891.1 | -
L-Aspartate-4-semialdehyde hydro-lyase (adding pyruvate and cyclizing) | Pyruvate + L-Aspartate4-semialdehyde -> H2O + H+ + (2S,4S)-4-Hydroxy-2,3,4,5-tetrahydrodipicolinate | cytosol | 4.3.3.7, 4.2.1.52 | NP_416973.1 | -
2,3,4,5-Tetrahydrodipicolinate:NAD+ oxidoreductase | H+ + NADH + (2S,4S)-4-Hydroxy-2,3,4,5-tetrahydrodipicolinate -> H2O + NAD + tetrahydrodipicolinate | cytosol | 1.17.1.8, 1.3.1.26 | NP_414572.1 | -
2,3,4,5-Tetrahydrodipicolinate:NADP+ oxidoreductase | H+ + NADPH + (2S,4S)-4-Hydroxy-2,3,4,5-tetrahydrodipicolinate -> H2O + NADP + tetrahydrodipicolinate | cytosol | 1.17.1.8, 1.3.1.26 | NP_414572.1 | -
LL-2,6-Diaminoheptanedioate 2-epimerase | LL-2,6-Diaminopimelate <-> meso-2,6-Diaminopimelate | cytosol | 5.1.1.7 | NP_418254.2 | -
meso-2,6-diaminoheptanedioate carboxy-lyase (L-lysine-forming) | H+ + meso-2,6-Diaminopimelate -> CO2 + L-Lysine | cytosol | 4.1.1.20 | NP_417315.1 | -

Genes: NP_417315.1, NP_414543.1, NP_418375.1, NP_417891.1, NP_416973.1, NP_418254.2, NP_414572.1